# Biosynthesis of secondary metabolites - Coniophora puteana (part 1 of 3)
KEGG pathway cput01110
Organism: Coniophora puteana (Eukaryotes > Fungi > Basidiomycetes > Agaricomycetes)
The steps and any description are KEGG's general ones. This genome's genes are matched to them by orthology.
Class: Pathway map

Ergocalciferol biosynthesis, FPP => ergosterol/ergocalciferol (module M00102, complete in this genome):
1) trans,trans-Farnesyl diphosphate <=> Presqualene diphosphate. 2 trans,trans-Farnesyl diphosphate <=> Diphosphate + Presqualene diphosphate (R00702, EC 2.5.1.21). Catalysed by farnesyl-diphosphate farnesyltransferase: CONPUDRAFT_112596.
2) Presqualene diphosphate <=> Squalene. Presqualene diphosphate + NADPH + H+ <=> Diphosphate + Squalene + NADP+ (R02872, EC 2.5.1.21). Catalysed by farnesyl-diphosphate farnesyltransferase: CONPUDRAFT_112596.
3) Squalene <=> (S)-2,3-Epoxysqualene. Squalene + Oxygen + [Reduced NADPH---hemoprotein reductase] <=> (S)-2,3-Epoxysqualene + [Oxidized NADPH---hemoprotein reductase] + H2O (R02874, EC 1.14.14.17). Catalysed by squalene monooxygenase: CONPUDRAFT_160880.
4) (S)-2,3-Epoxysqualene <=> Lanosterol (R03199, EC 5.4.99.7). Catalysed by lanosterol synthase: CONPUDRAFT_127073.
5) Lanosterol <=> 4,4-Dimethyl-5alpha-cholesta-8,14,24-trien-3beta-ol. Lanosterol + 3 [Reduced NADPH---hemoprotein reductase] + 3 Oxygen <=> 4,4-Dimethyl-5alpha-cholesta-8,14,24-trien-3beta-ol + Formate + 3 [Oxidized NADPH---hemoprotein reductase] + 4 H2O (R05640, EC 1.14.14.154). Catalysed by sterol 14alpha-demethylase: CONPUDRAFT_119932, CONPUDRAFT_155370.
6) 4,4-Dimethyl-5alpha-cholesta-8,14,24-trien-3beta-ol <=> 14-Demethyllanosterol. 14-Demethyllanosterol + NADP+ <=> 4,4-Dimethyl-5alpha-cholesta-8,14,24-trien-3beta-ol + NADPH + H+ (R05639, EC 1.3.1.70). Catalysed by Delta14-sterol reductase: CONPUDRAFT_146424.
7) 14-Demethyllanosterol <=> 4alpha-Methylzymosterol-4-carboxylate. 14-Demethyllanosterol + 6 Ferrocytochrome b5 + 3 Oxygen + 6 H+ <=> 4alpha-Methylzymosterol-4-carboxylate + 6 Ferricytochrome b5 + 4 H2O (R07509, EC 1.14.18.9). Catalysed by methylsterol monooxygenase: CONPUDRAFT_84211.
8) 4alpha-Methylzymosterol-4-carboxylate <=> 3-Keto-4-methylzymosterol. 4alpha-Methylzymosterol-4-carboxylate + NADP+ <=> 3-Keto-4-methylzymosterol + NADPH + H+ + CO2 (R07494, EC 1.1.1.170). Catalysed by sterol-4alpha-carboxylate 3-dehydrogenase (decarboxylating): CONPUDRAFT_124515, CONPUDRAFT_126428, CONPUDRAFT_91182.
9) 3-Keto-4-methylzymosterol <=> 4alpha-Methylzymosterol. 3-Keto-4-methylzymosterol + NADPH + H+ <=> 4alpha-Methylzymosterol + NADP+ (R07495, EC 1.1.1.270). Catalysed by 3-keto steroid reductase: CONPUDRAFT_103632.
10) 4alpha-Methylzymosterol <=> 4alpha-Carboxy-5alpha-cholesta-8,24-dien-3beta-ol. 4alpha-Methylzymosterol + 6 Ferrocytochrome b5 + 3 Oxygen + 6 H+ <=> 4alpha-Carboxy-5alpha-cholesta-8,24-dien-3beta-ol + 6 Ferricytochrome b5 + 4 H2O (R12403, EC 1.14.18.9). Catalysed by methylsterol monooxygenase: CONPUDRAFT_84211.
11) 4alpha-Carboxy-5alpha-cholesta-8,24-dien-3beta-ol <=> Zymosterone. 4alpha-Carboxy-5alpha-cholesta-8,24-dien-3beta-ol + NADP+ <=> Zymosterone + NADPH + H+ + CO2 (R12404, EC 1.1.1.170). Catalysed by sterol-4alpha-carboxylate 3-dehydrogenase (decarboxylating): CONPUDRAFT_124515, CONPUDRAFT_126428, CONPUDRAFT_91182.
12) Zymosterone <=> Zymosterol. Zymosterone + NADPH + H+ <=> Zymosterol + NADP+ (R12405, EC 1.1.1.270). Catalysed by 3-keto steroid reductase: CONPUDRAFT_103632.
13) Zymosterol <=> Fecosterol. S-Adenosyl-L-methionine + Zymosterol <=> S-Adenosyl-L-homocysteine + Fecosterol (R04427, EC 2.1.1.41). Catalysed by sterol 24-C-methyltransferase: CONPUDRAFT_138796.
14) Fecosterol <=> Episterol (R07497). Catalysed by C-8 sterol isomerase: CONPUDRAFT_128069.
15) Episterol <=> 5-Dehydroepisterol. Episterol + 2 Ferrocytochrome b5 + Oxygen + 2 H+ <=> 5-Dehydroepisterol + 2 Ferricytochrome b5 + 2 H2O (R07491, EC 1.14.19.20). Catalysed by Delta7-sterol 5-desaturase: CONPUDRAFT_135618, CONPUDRAFT_159631, CONPUDRAFT_84469.
16) 5-Dehydroepisterol <=> Ergosta-5,7,22,24(28)-tetraen-3beta-ol. 5-Dehydroepisterol + NADPH + H+ + Oxygen <=> Ergosta-5,7,22,24(28)-tetraen-3beta-ol + NADP+ + 2 H2O (R07506, EC 1.14.19.41). Catalysed by sterol 22-desaturase: CONPUDRAFT_94730.
17) Ergosta-5,7,22,24(28)-tetraen-3beta-ol <=> Ergosterol. Ergosterol + NADP+ <=> Ergosta-5,7,22,24(28)-tetraen-3beta-ol + NADPH + H+ (R05641, EC 1.3.1.71). Catalysed by Delta24(24(1))-sterol reductase: CONPUDRAFT_138512.
18) Ergosterol => Vitamin D2. Ergosterol + hn <=> Vitamin D2 (R03677). Non-enzymatic.

Valine/isoleucine biosynthesis, pyruvate => valine / 2-oxobutanoate => isoleucine (module M00019, complete in this genome):
1) Pyruvate <=> (S)-2-Acetolactate. (S)-2-Acetolactate + CO2 <=> 2 Pyruvate (R00226, EC 2.2.1.6). Catalysed by acetolactate synthase I/II/III large subunit: CONPUDRAFT_47163; acetolactate synthase I/III small subunit: CONPUDRAFT_120698.
2) (S)-2-Acetolactate <=> 3-Hydroxy-3-methyl-2-oxobutanoic acid (R05071, EC 1.1.1.86). Catalysed by ketol-acid reductoisomerase: CONPUDRAFT_51311.
3) 3-Hydroxy-3-methyl-2-oxobutanoic acid <=> (R)-2,3-Dihydroxy-3-methylbutanoate. (R)-2,3-Dihydroxy-3-methylbutanoate + NADP+ <=> 3-Hydroxy-3-methyl-2-oxobutanoic acid + NADPH + H+ (R04440, EC 1.1.1.86). Catalysed by ketol-acid reductoisomerase: CONPUDRAFT_51311.
Alternative to steps 2-3: (S)-2-Acetolactate => (R)-2,3-Dihydroxy-3-methylbutanoate. (R)-2,3-Dihydroxy-3-methylbutanoate + NADP+ <=> (S)-2-Acetolactate + NADPH + H+ (R04439, EC 1.1.1.86). Catalysed by ketol-acid reductoisomerase: CONPUDRAFT_51311.
4) (R)-2,3-Dihydroxy-3-methylbutanoate <=> 3-Methyl-2-oxobutanoic acid. (R)-2,3-Dihydroxy-3-methylbutanoate <=> 3-Methyl-2-oxobutanoic acid + H2O (R04441, EC 4.2.1.9). Catalysed by dihydroxy-acid dehydratase: CONPUDRAFT_104220, CONPUDRAFT_164065, CONPUDRAFT_56846.
5) 3-Methyl-2-oxobutanoic acid <=> L-Valine. L-Valine + 2-Oxoglutarate <=> 3-Methyl-2-oxobutanoic acid + L-Glutamate (R01214, EC 2.6.1.42). Catalysed by branched-chain amino acid aminotransferase: CONPUDRAFT_133694, CONPUDRAFT_95052.
6) New starting compound: 2-Oxobutanoate <=> (S)-2-Aceto-2-hydroxybutanoate. Pyruvate + 2-Oxobutanoate <=> (S)-2-Aceto-2-hydroxybutanoate + CO2 (R08648, EC 2.2.1.6). Catalysed by acetolactate synthase I/II/III large subunit: CONPUDRAFT_47163; acetolactate synthase I/III small subunit: CONPUDRAFT_120698.
7) (S)-2-Aceto-2-hydroxybutanoate <=> (R)-3-Hydroxy-3-methyl-2-oxopentanoate (R05069, EC 1.1.1.86). Catalysed by ketol-acid reductoisomerase: CONPUDRAFT_51311.
8) (R)-3-Hydroxy-3-methyl-2-oxopentanoate <=> (R)-2,3-Dihydroxy-3-methylpentanoate. (R)-2,3-Dihydroxy-3-methylpentanoate + NADP+ <=> (R)-3-Hydroxy-3-methyl-2-oxopentanoate + NADPH + H+ (R05068, EC 1.1.1.86). Catalysed by ketol-acid reductoisomerase: CONPUDRAFT_51311.
9) (R)-2,3-Dihydroxy-3-methylpentanoate <=> (S)-3-Methyl-2-oxopentanoic acid. (R)-2,3-Dihydroxy-3-methylpentanoate <=> (S)-3-Methyl-2-oxopentanoic acid + H2O (R05070, EC 4.2.1.9). Catalysed by dihydroxy-acid dehydratase: CONPUDRAFT_104220, CONPUDRAFT_164065, CONPUDRAFT_56846.
10) (S)-3-Methyl-2-oxopentanoic acid <=> L-Isoleucine. L-Isoleucine + 2-Oxoglutarate <=> (S)-3-Methyl-2-oxopentanoic acid + L-Glutamate (R02199, EC 2.6.1.42). Catalysed by branched-chain amino acid aminotransferase: CONPUDRAFT_133694, CONPUDRAFT_95052.

Heme biosynthesis, animals and fungi, glycine => heme (module M00868, complete in this genome):
1) Glycine <=> 5-Aminolevulinate. Succinyl-CoA + Glycine <=> 5-Aminolevulinate + CoA + CO2 (R00830, EC 2.3.1.37). Catalysed by 5-aminolevulinate synthase: CONPUDRAFT_165123.
2) 5-Aminolevulinate <=> Porphobilinogen. 2 5-Aminolevulinate <=> Porphobilinogen + 2 H2O (R00036, EC 4.2.1.24). Catalysed by porphobilinogen synthase: CONPUDRAFT_81027.
3) Porphobilinogen <=> Hydroxymethylbilane. 4 Porphobilinogen + H2O <=> Hydroxymethylbilane + 4 Ammonia (R00084, EC 2.5.1.61). Catalysed by hydroxymethylbilane synthase: CONPUDRAFT_133778.
4) Hydroxymethylbilane <=> Uroporphyrinogen III. Hydroxymethylbilane <=> Uroporphyrinogen III + H2O (R03165, EC 4.2.1.75). Catalysed by uroporphyrinogen-III synthase: CONPUDRAFT_158015.
5) Uroporphyrinogen III <=> Coproporphyrinogen III. Uroporphyrinogen III <=> Coproporphyrinogen III + 4 CO2 (R03197, EC 4.1.1.37). Catalysed by uroporphyrinogen decarboxylase: CONPUDRAFT_165094.
6) Coproporphyrinogen III <=> Protoporphyrinogen IX. Coproporphyrinogen III + Oxygen <=> Protoporphyrinogen IX + 2 CO2 + 2 H2O (R03220, EC 1.3.3.3). Catalysed by coproporphyrinogen III oxidase: CONPUDRAFT_82420, CONPUDRAFT_99760.
7) Protoporphyrinogen IX <=> Protoporphyrin. Protoporphyrinogen IX + 3 Oxygen <=> Protoporphyrin + 3 Hydrogen peroxide (R03222, EC 1.3.3.4). Catalysed by protoporphyrinogen/coproporphyrinogen III oxidase: CONPUDRAFT_138722.
8) Protoporphyrin <=> Heme. Protoporphyrin + Fe2+ <=> Heme + 2 H+ (R00310, EC 4.98.1.1). Catalysed by protoporphyrin/coproporphyrin ferrochelatase: CONPUDRAFT_51964.

Shikimate pathway, phosphoenolpyruvate + erythrose-4P => chorismate (module M00022, complete in this genome):
1) Phosphoenolpyruvate + D-Erythrose 4-phosphate <=> 2-Dehydro-3-deoxy-D-arabino-heptonate 7-phosphate. Phosphoenolpyruvate + D-Erythrose 4-phosphate + H2O <=> 2-Dehydro-3-deoxy-D-arabino-heptonate 7-phosphate + Orthophosphate (R01826, EC 2.5.1.54). Catalysed by 3-deoxy-7-phosphoheptulonate synthase: CONPUDRAFT_55618, CONPUDRAFT_67271, CONPUDRAFT_84658.
2) 2-Dehydro-3-deoxy-D-arabino-heptonate 7-phosphate <=> 3-Dehydroquinate. 2-Dehydro-3-deoxy-D-arabino-heptonate 7-phosphate <=> 3-Dehydroquinate + Orthophosphate (R03083, EC 4.2.3.4). Catalysed by pentafunctional AROM polypeptide: CONPUDRAFT_147016.
3) 3-Dehydroquinate <=> 3-Dehydroshikimate. 3-Dehydroquinate <=> 3-Dehydroshikimate + H2O (R03084, EC 4.2.1.10). Catalysed by pentafunctional AROM polypeptide: CONPUDRAFT_147016.
4) 3-Dehydroshikimate <=> Shikimate. Shikimate + NADP+ <=> 3-Dehydroshikimate + NADPH + H+ (R02413, EC 1.1.1.25). Catalysed by pentafunctional AROM polypeptide: CONPUDRAFT_147016.
5) Shikimate <=> Shikimate 3-phosphate. ATP + Shikimate <=> ADP + Shikimate 3-phosphate (R02412, EC 2.7.1.71). Catalysed by pentafunctional AROM polypeptide: CONPUDRAFT_147016.
6) Shikimate 3-phosphate <=> 5-O-(1-Carboxyvinyl)-3-phosphoshikimate. Phosphoenolpyruvate + Shikimate 3-phosphate <=> Orthophosphate + 5-O-(1-Carboxyvinyl)-3-phosphoshikimate (R03460, EC 2.5.1.19). Catalysed by pentafunctional AROM polypeptide: CONPUDRAFT_147016.
7) 5-O-(1-Carboxyvinyl)-3-phosphoshikimate <=> Chorismate. 5-O-(1-Carboxyvinyl)-3-phosphoshikimate <=> Chorismate + Orthophosphate (R01714, EC 4.2.3.5). Catalysed by chorismate synthase: CONPUDRAFT_133769.

Tryptophan biosynthesis, chorismate => tryptophan (module M00023, complete in this genome):
1) Chorismate <=> Anthranilate. Chorismate + Ammonia <=> Anthranilate + Pyruvate + H2O (R00985, EC 4.1.3.27). Catalysed by anthranilate synthase component I: CONPUDRAFT_87463; anthranilate synthase / indole-3-glycerol phosphate synthase / phosphoribosylanthranilate isomerase: CONPUDRAFT_154819. Alternatively: Chorismate + L-Glutamine <=> Anthranilate + Pyruvate + L-Glutamate (R00986, EC 4.1.3.27). Catalysed by anthranilate synthase component I: CONPUDRAFT_87463; anthranilate synthase / indole-3-glycerol phosphate synthase / phosphoribosylanthranilate isomerase: CONPUDRAFT_154819.
2) Anthranilate <=> N-(5-Phospho-D-ribosyl)anthranilate. N-(5-Phospho-D-ribosyl)anthranilate + Diphosphate <=> Anthranilate + 5-Phospho-alpha-D-ribose 1-diphosphate (R01073, EC 2.4.2.18). Catalysed by anthranilate phosphoribosyltransferase: CONPUDRAFT_124657.
3) N-(5-Phospho-D-ribosyl)anthranilate <=> 1-(2-Carboxyphenylamino)-1-deoxy-D-ribulose 5-phosphate (R03509, EC 5.3.1.24). Catalysed by anthranilate synthase / indole-3-glycerol phosphate synthase / phosphoribosylanthranilate isomerase: CONPUDRAFT_154819.
4) 1-(2-Carboxyphenylamino)-1-deoxy-D-ribulose 5-phosphate <=> Indoleglycerol phosphate. 1-(2-Carboxyphenylamino)-1-deoxy-D-ribulose 5-phosphate <=> Indoleglycerol phosphate + CO2 + H2O (R03508, EC 4.1.1.48). Catalysed by anthranilate synthase / indole-3-glycerol phosphate synthase / phosphoribosylanthranilate isomerase: CONPUDRAFT_154819.
5) Indoleglycerol phosphate <=> L-Tryptophan. L-Serine + Indoleglycerol phosphate <=> L-Tryptophan + D-Glyceraldehyde 3-phosphate + H2O (R02722, EC 4.2.1.20). Catalysed by tryptophan synthase: CONPUDRAFT_79649.

Glyoxylate cycle (module M00012, complete in this genome):
1) Acetyl-CoA + Oxaloacetate <=> Citrate. Citrate + CoA <=> Acetyl-CoA + H2O + Oxaloacetate (R00351, EC 2.3.3.1, 2.3.3.5). Catalysed by citrate synthase: CONPUDRAFT_120102, CONPUDRAFT_79711.
2) Citrate <=> cis-Aconitate. Citrate <=> cis-Aconitate + H2O (R01325, EC 4.2.1.3). Catalysed by aconitate hydratase: CONPUDRAFT_63911.
3) cis-Aconitate <=> Isocitrate. Isocitrate <=> cis-Aconitate + H2O (R01900, EC 4.2.1.3). Catalysed by aconitate hydratase: CONPUDRAFT_63911.
4) Isocitrate <=> Glyoxylate. Isocitrate <=> Succinate + Glyoxylate (R00479, EC 4.1.3.1). Catalysed by isocitrate/methylisocitrate lyase: CONPUDRAFT_165175, CONPUDRAFT_79289.
5) Acetyl-CoA + Glyoxylate <=> (S)-Malate. (S)-Malate + CoA <=> Acetyl-CoA + H2O + Glyoxylate (R00472, EC 2.3.3.9). Catalysed by malate synthase: CONPUDRAFT_81009.
6) (S)-Malate <=> Oxaloacetate. (S)-Malate + NAD+ <=> Oxaloacetate + NADH + H+ (R00342, EC 1.1.1.37). Catalysed by malate dehydrogenase: CONPUDRAFT_136560, CONPUDRAFT_157993.

Leucine biosynthesis, 2-oxoisovalerate => 2-oxoisocaproate (module M00432, complete in this genome):
1) 3-Methyl-2-oxobutanoic acid + Acetyl-CoA <=> alpha-Isopropylmalate. alpha-Isopropylmalate + CoA <=> Acetyl-CoA + 3-Methyl-2-oxobutanoic acid + H2O (R01213, EC 2.3.3.13). Catalysed by 2-isopropylmalate synthase: CONPUDRAFT_126354, CONPUDRAFT_134751.
2) alpha-Isopropylmalate <=> (2R,3S)-3-Isopropylmalate. alpha-Isopropylmalate <=> 2-Isopropylmaleate + H2O (R03968, EC 4.2.1.33). Catalysed by 3-isopropylmalate dehydratase: CONPUDRAFT_126359, CONPUDRAFT_81749. Then: (2R,3S)-3-Isopropylmalate <=> 2-Isopropylmaleate + H2O (R04001, EC 4.2.1.33). Catalysed by 3-isopropylmalate dehydratase: CONPUDRAFT_126359, CONPUDRAFT_81749.
3) (2R,3S)-3-Isopropylmalate => 4-Methyl-2-oxopentanoate. (2R,3S)-3-Isopropylmalate + NAD+ <=> (2S)-2-Isopropyl-3-oxosuccinate + NADH + H+ (R04426, EC 1.1.1.85). Catalysed by 3-isopropylmalate dehydrogenase: CONPUDRAFT_136823. Then: 4-Methyl-2-oxopentanoate + CO2 <=> (2S)-2-Isopropyl-3-oxosuccinate (R01652). Non-enzymatic.

C10-C20 isoprenoid biosynthesis, non-plant eukaryotes (module M00367, complete in this genome):
1) Dimethylallyl diphosphate + Isopentenyl diphosphate <=> Geranyl diphosphate. Dimethylallyl diphosphate + Isopentenyl diphosphate <=> Diphosphate + Geranyl diphosphate (R01658, EC 2.5.1.1). Catalysed by farnesyl diphosphate synthase: CONPUDRAFT_128604; geranylgeranyl diphosphate synthase, type III: CONPUDRAFT_105159, CONPUDRAFT_166009.
2) Geranyl diphosphate + Isopentenyl diphosphate <=> trans,trans-Farnesyl diphosphate. Geranyl diphosphate + Isopentenyl diphosphate <=> Diphosphate + trans,trans-Farnesyl diphosphate (R02003, EC 2.5.1.10). Catalysed by farnesyl diphosphate synthase: CONPUDRAFT_128604; geranylgeranyl diphosphate synthase, type III: CONPUDRAFT_105159, CONPUDRAFT_166009.
3) trans,trans-Farnesyl diphosphate + Isopentenyl diphosphate <=> Geranylgeranyl diphosphate. trans,trans-Farnesyl diphosphate + Isopentenyl diphosphate <=> Diphosphate + Geranylgeranyl diphosphate (R02061, EC 2.5.1.29). Catalysed by geranylgeranyl diphosphate synthase, type III: CONPUDRAFT_105159, CONPUDRAFT_166009.

Histidine biosynthesis, PRPP => histidine (module M00026, partly present):
1) 5-Phospho-alpha-D-ribose 1-diphosphate <=> 1-(5-Phospho-D-ribosyl)-ATP. 1-(5-Phospho-D-ribosyl)-ATP + Diphosphate <=> ATP + 5-Phospho-alpha-D-ribose 1-diphosphate (R01071, EC 2.4.2.17). Catalysed by ATP phosphoribosyltransferase: CONPUDRAFT_104908.
2) 1-(5-Phospho-D-ribosyl)-ATP <=> Phosphoribosyl-AMP. 1-(5-Phospho-D-ribosyl)-ATP + H2O <=> Phosphoribosyl-AMP + Diphosphate (R04035, EC 3.6.1.31). Catalysed by phosphoribosyl-ATP pyrophosphohydrolase / phosphoribosyl-AMP cyclohydrolase / histidinol dehydrogenase: CONPUDRAFT_81683.
3) Phosphoribosyl-AMP <=> 5-(5-Phospho-D-ribosylaminoformimino)-1-(5-phosphoribosyl)-imidazole-4-carboxamide. Phosphoribosyl-AMP + H2O <=> 5-(5-Phospho-D-ribosylaminoformimino)-1-(5-phosphoribosyl)-imidazole-4-carboxamide (R04037, EC 3.5.4.19). Catalysed by phosphoribosyl-ATP pyrophosphohydrolase / phosphoribosyl-AMP cyclohydrolase / histidinol dehydrogenase: CONPUDRAFT_81683.
4) 5-(5-Phospho-D-ribosylaminoformimino)-1-(5-phosphoribosyl)-imidazole-4-carboxamide <=> N-(5'-Phospho-D-1'-ribulosylformimino)-5-amino-1-(5''-phospho-D-ribosyl)-4-imidazolecarboxamide (R04640, EC 5.3.1.16). Catalysed by phosphoribosylformimino-5-aminoimidazole carboxamide ribotide isomerase: CONPUDRAFT_64642.
5) N-(5'-Phospho-D-1'-ribulosylformimino)-5-amino-1-(5''-phospho-D-ribosyl)-4-imidazolecarboxamide <=> D-erythro-1-(Imidazol-4-yl)glycerol 3-phosphate. N-(5'-Phospho-D-1'-ribulosylformimino)-5-amino-1-(5''-phospho-D-ribosyl)-4-imidazolecarboxamide + L-Glutamine <=> D-erythro-1-(Imidazol-4-yl)glycerol 3-phosphate + 1-(5'-Phosphoribosyl)-5-amino-4-imidazolecarboxamide + L-Glutamate (R04558, EC 4.3.2.10). Catalysed by imidazole glycerol-phosphate synthase: CONPUDRAFT_86721.
6) D-erythro-1-(Imidazol-4-yl)glycerol 3-phosphate <=> 3-(Imidazol-4-yl)-2-oxopropyl phosphate. Reaction R03457. No gene is listed for this step.
7) 3-(Imidazol-4-yl)-2-oxopropyl phosphate <=> L-Histidinol phosphate. L-Histidinol phosphate + 2-Oxoglutarate <=> 3-(Imidazol-4-yl)-2-oxopropyl phosphate + L-Glutamate (R03243, EC 2.6.1.9). Catalysed by histidinol-phosphate aminotransferase: CONPUDRAFT_157286.
8) L-Histidinol phosphate <=> L-Histidinol. L-Histidinol phosphate + H2O <=> L-Histidinol + Orthophosphate (R03013, EC 3.1.3.15). Catalysed by histidinol-phosphatase (PHP family): CONPUDRAFT_67975.
9) L-Histidinol <=> L-Histidinal. L-Histidinol + NAD+ <=> L-Histidinal + NADH + H+ (R03012, EC 1.1.1.23). Catalysed by phosphoribosyl-ATP pyrophosphohydrolase / phosphoribosyl-AMP cyclohydrolase / histidinol dehydrogenase: CONPUDRAFT_81683.
10) L-Histidinal <=> L-Histidine. L-Histidinal + H2O + NAD+ <=> L-Histidine + NADH + H+ (R01163, EC 1.1.1.23). Catalysed by phosphoribosyl-ATP pyrophosphohydrolase / phosphoribosyl-AMP cyclohydrolase / histidinol dehydrogenase: CONPUDRAFT_81683.

Photorespiration (module M00532, partly present):
1) D-Ribulose 1,5-bisphosphate <=> 2-Phosphoglycolate + 3-Phospho-D-glycerate. Reaction R03140. No gene is listed for this step.
2) 2-Phosphoglycolate <=> Glycolate. Reaction R01334. No gene is listed for this step.
3) Glycolate + Oxygen <=> Glyoxylate + Hydrogen peroxide. Reaction R00475. No gene is listed for this step.
4) Hydrogen peroxide <=> Oxygen. 2 Hydrogen peroxide <=> Oxygen + 2 H2O (R00009, EC 1.11.1.6). Catalysed by catalase: CONPUDRAFT_133881, CONPUDRAFT_83279, CONPUDRAFT_85220.
5) From the product of step 3: Glyoxylate + L-Glutamate <=> 2-Oxoglutarate + Glycine. Glycine + 2-Oxoglutarate <=> Glyoxylate + L-Glutamate (R00372, EC 2.6.1.44). Catalysed by alanine-glyoxylate transaminase / serine-glyoxylate transaminase / serine-pyruvate transaminase: CONPUDRAFT_83486.
Alternative to step 5: Glyoxylate => Glycine. L-Alanine + Glyoxylate <=> Pyruvate + Glycine (R00369, EC 2.6.1.44). Catalysed by alanine-glyoxylate transaminase / serine-glyoxylate transaminase / serine-pyruvate transaminase: CONPUDRAFT_83486.
6) Glycine <=> L-Serine. 5,10-Methylenetetrahydrofolate + Glycine + H2O <=> Tetrahydrofolate + L-Serine (R00945, EC 2.1.2.1). Catalysed by glycine hydroxymethyltransferase: CONPUDRAFT_84283.
7) L-Serine + Glyoxylate <=> Hydroxypyruvate + Glycine (R00588, EC 2.6.1.45). Catalysed by alanine-glyoxylate transaminase / serine-glyoxylate transaminase / serine-pyruvate transaminase: CONPUDRAFT_83486.
8) Hydroxypyruvate <=> D-Glycerate. D-Glycerate + NAD+ <=> Hydroxypyruvate + NADH + H+ (R01388, EC 1.1.1.26, 1.1.1.81). Catalysed by glyoxylate reductase: CONPUDRAFT_120017, CONPUDRAFT_56951, CONPUDRAFT_82819; glyoxylate/hydroxypyruvate reductase: CONPUDRAFT_129151. Alternatively: D-Glycerate + NADP+ <=> Hydroxypyruvate + NADPH + H+ (R01392, EC 1.1.1.79, 1.1.1.81). Catalysed by glyoxylate/hydroxypyruvate reductase: CONPUDRAFT_129151.
9) D-Glycerate <=> 3-Phospho-D-glycerate. ATP + D-Glycerate <=> ADP + 3-Phospho-D-glycerate (R01514, EC 2.7.1.31). Catalysed by D-glycerate 3-kinase: CONPUDRAFT_125158.
10) From the product of step 7: Glycine <=> Ammonia. Glycine + Tetrahydrofolate + NAD+ <=> 5,10-Methylenetetrahydrofolate + Ammonia + CO2 + NADH + H+ (R01221, EC 1.4.1.27). Catalysed by glycine cleavage system P protein (glycine dehydrogenase): CONPUDRAFT_134351; dihydrolipoyl dehydrogenase: CONPUDRAFT_93349; glycine cleavage system T protein (aminomethyltransferase): CONPUDRAFT_93569; glycine cleavage system H protein: CONPUDRAFT_45423.

C5 isoprenoid biosynthesis, mevalonate pathway (module M00095, partly present):
1) Acetyl-CoA <=> Acetoacetyl-CoA. 2 Acetyl-CoA <=> CoA + Acetoacetyl-CoA (R00238, EC 2.3.1.16, 2.3.1.9). Catalysed by acetyl-CoA C-acetyltransferase: CONPUDRAFT_89801; acetyl-CoA acyltransferase 1: CONPUDRAFT_115658, CONPUDRAFT_138184, CONPUDRAFT_45957.
2) Acetoacetyl-CoA + Acetyl-CoA <=> (S)-3-Hydroxy-3-methylglutaryl-CoA. (S)-3-Hydroxy-3-methylglutaryl-CoA + CoA <=> Acetyl-CoA + H2O + Acetoacetyl-CoA (R01978, EC 2.3.3.10). Catalysed by hydroxymethylglutaryl-CoA synthase: CONPUDRAFT_85411.
3) (S)-3-Hydroxy-3-methylglutaryl-CoA <=> (R)-Mevalonate. (R)-Mevalonate + CoA + 2 NADP+ <=> (S)-3-Hydroxy-3-methylglutaryl-CoA + 2 NADPH + 2 H+ (R02082, EC 1.1.1.34). Catalysed by hydroxymethylglutaryl-CoA reductase (NADPH): CONPUDRAFT_62715.
4) (R)-Mevalonate <=> (R)-5-Phosphomevalonate. Reaction R02245. No gene is listed for this step.
5) (R)-5-Phosphomevalonate <=> (R)-5-Diphosphomevalonate. ATP + (R)-5-Phosphomevalonate <=> ADP + (R)-5-Diphosphomevalonate (R03245, EC 2.7.4.2). Catalysed by phosphomevalonate kinase: CONPUDRAFT_51932.
6) (R)-5-Diphosphomevalonate <=> Isopentenyl diphosphate. ATP + (R)-5-Diphosphomevalonate <=> ADP + Orthophosphate + Isopentenyl diphosphate + CO2 (R01121, EC 4.1.1.33). Catalysed by diphosphomevalonate decarboxylase: CONPUDRAFT_136458.
7) Isopentenyl diphosphate <=> Dimethylallyl diphosphate (R01123, EC 5.3.3.2). Catalysed by isopentenyl-diphosphate Delta-isomerase: CONPUDRAFT_78987.

Pantothenate biosynthesis, valine/L-aspartate => pantothenate (module M00119, partly present):
1) L-Valine <=> 3-Methyl-2-oxobutanoic acid. Reaction R01214 (CONPUDRAFT_133694, CONPUDRAFT_95052), as in step 5 of module M00019.
2) 3-Methyl-2-oxobutanoic acid <=> 2-Dehydropantoate. 5,10-Methylenetetrahydrofolate + 3-Methyl-2-oxobutanoic acid + H2O <=> Tetrahydrofolate + 2-Dehydropantoate (R01226, EC 2.1.2.11). Catalysed by 3-methyl-2-oxobutanoate hydroxymethyltransferase: CONPUDRAFT_105621, CONPUDRAFT_93346.
3) 2-Dehydropantoate <=> (R)-Pantoate. (R)-Pantoate + NADP+ <=> 2-Dehydropantoate + NADPH + H+ (R02472, EC 1.1.1.169). Catalysed by 2-dehydropantoate 2-reductase: CONPUDRAFT_106519, CONPUDRAFT_86946.
4) New starting compound: L-Aspartate <=> beta-Alanine. L-Aspartate <=> beta-Alanine + CO2 (R00489, EC 4.1.1.15). Catalysed by glutamate decarboxylase: CONPUDRAFT_135071.
5) (R)-Pantoate + beta-Alanine <=> Pantothenate. ATP + (R)-Pantoate + beta-Alanine <=> AMP + Diphosphate + Pantothenate (R02473, EC 6.3.2.1). Catalysed by pantoate--beta-alanine ligase: CONPUDRAFT_82742, CONPUDRAFT_85415.

Siroheme biosynthesis, glutamyl-tRNA => siroheme (module M00846, partly present):
1) L-Glutamyl-tRNA(Glu) <=> (S)-4-Amino-5-oxopentanoate. Reaction R04109. No gene is listed for this step.
2) (S)-4-Amino-5-oxopentanoate <=> 5-Aminolevulinate. Reaction R02272. No gene is listed for this step.
3) 5-Aminolevulinate <=> Porphobilinogen. Reaction R00036 (CONPUDRAFT_81027), as in step 2 of module M00868.
4) Porphobilinogen <=> Hydroxymethylbilane. Reaction R00084 (CONPUDRAFT_133778), as in step 3 of module M00868.
5) Hydroxymethylbilane <=> Uroporphyrinogen III. Reaction R03165 (CONPUDRAFT_158015), as in step 4 of module M00868.
6) Uroporphyrinogen III <=> Precorrin 2. Reaction R03194. No gene is listed for this step.
7) Precorrin 2 <=> Sirohydrochlorin. Precorrin 2 + NAD+ <=> Sirohydrochlorin + NADH + H+ (R03947, EC 1.3.1.76). Catalysed by precorrin-2 dehydrogenase / sirohydrochlorin ferrochelatase: CONPUDRAFT_135134.
8) Sirohydrochlorin <=> Siroheme. Siroheme + 2 H+ <=> Fe2+ + Sirohydrochlorin (R02864, EC 4.99.1.4). Catalysed by precorrin-2 dehydrogenase / sirohydrochlorin ferrochelatase: CONPUDRAFT_135134.

Ornithine-ammonia cycle (module M00978, partly present):
1) Ammonia <=> L-Glutamine. ATP + L-Glutamate + Ammonia <=> ADP + Orthophosphate + L-Glutamine (R00253, EC 6.3.1.2). Catalysed by glutamine synthetase: CONPUDRAFT_49015, CONPUDRAFT_81667.
2) L-Glutamine <=> Carbamoyl phosphate. 2 ATP + L-Glutamine + HCO3- + H2O <=> 2 ADP + Orthophosphate + L-Glutamate + Carbamoyl phosphate (R00575, EC 6.3.5.5). Catalysed by carbamoyl-phosphate synthase large subunit: CONPUDRAFT_57746; carbamoyl-phosphate synthase small subunit: CONPUDRAFT_53089; carbamoyl-phosphate synthase / aspartate carbamoyltransferase: CONPUDRAFT_109182.
3) Carbamoyl phosphate <=> L-Citrulline. Carbamoyl phosphate + L-Ornithine <=> Orthophosphate + L-Citrulline (R01398, EC 2.1.3.3). Catalysed by ornithine carbamoyltransferase: CONPUDRAFT_138991, CONPUDRAFT_167845.
4) L-Citrulline <=> N-(L-Arginino)succinate. ATP + L-Citrulline + L-Aspartate <=> AMP + Diphosphate + N-(L-Arginino)succinate (R01954, EC 6.3.4.5). Catalysed by argininosuccinate synthase: CONPUDRAFT_155703.
5) N-(L-Arginino)succinate <=> L-Arginine. N-(L-Arginino)succinate <=> Fumarate + L-Arginine (R01086, EC 4.3.2.1). Catalysed by argininosuccinate lyase: CONPUDRAFT_117455.
6) L-Arginine <=> CO2 + Ammonia. Reaction R13308. No gene is listed for this step.

Threonine biosynthesis, aspartate => homoserine => threonine (module M00018, partly present):
1) L-Aspartate <=> 4-Phospho-L-aspartate. ATP + L-Aspartate <=> ADP + 4-Phospho-L-aspartate (R00480, EC 2.7.2.4). Catalysed by aspartate kinase: CONPUDRAFT_160046.
2) 4-Phospho-L-aspartate <=> L-Aspartate 4-semialdehyde. Reaction R02291. No gene is listed for this step.
3) L-Aspartate 4-semialdehyde <=> L-Homoserine. L-Homoserine + NAD+ <=> L-Aspartate 4-semialdehyde + NADH + H+ (R01773, EC 1.1.1.3). Catalysed by homoserine dehydrogenase: CONPUDRAFT_138650. Alternatively: L-Homoserine + NADP+ <=> L-Aspartate 4-semialdehyde + NADPH + H+ (R01775, EC 1.1.1.3). Catalysed by homoserine dehydrogenase: CONPUDRAFT_138650.
4) L-Homoserine <=> O-Phospho-L-homoserine. Reaction R01771. No gene is listed for this step.
5) O-Phospho-L-homoserine <=> L-Threonine. O-Phospho-L-homoserine + H2O <=> L-Threonine + Orthophosphate (R01466, EC 4.2.3.1). Catalysed by threonine synthase: CONPUDRAFT_83063.

Phenylalanine biosynthesis, chorismate => phenylpyruvate => phenylalanine (module M00024, partly present):
1) Chorismate <=> Prephenate (R01715, EC 5.4.99.5). Catalysed by chorismate mutase: CONPUDRAFT_55966.
2) Prephenate <=> Phenylpyruvate. Reaction R01373. No gene is listed for this step.
3) Phenylpyruvate <=> L-Phenylalanine. L-Phenylalanine + 2-Oxoglutarate <=> Phenylpyruvate + L-Glutamate (R00694, EC 2.6.1.1, 2.6.1.5, 2.6.1.57, 2.6.1.9). Catalysed by histidinol-phosphate aminotransferase: CONPUDRAFT_157286; aromatic amino acid aminotransferase I / 2-aminoadipate transaminase: CONPUDRAFT_140570; aspartate aminotransferase, cytoplasmic: CONPUDRAFT_117448; aspartate aminotransferase, mitochondrial: CONPUDRAFT_78940.

Further reactions:
Cycloartenol <=> 24-Methylidenecycloartanol. Cycloartenol + S-Adenosyl-L-methionine <=> 24-Methylidenecycloartanol + S-Adenosyl-L-homocysteine (R07481, EC 2.1.1.41). Catalysed by sterol 24-C-methyltransferase: CONPUDRAFT_138796.
Obtusifoliol <=> 4alpha-Methyl-5alpha-ergosta-8,14,24(28)-trien-3beta-ol. Obtusifoliol + 3 [Reduced NADPH---hemoprotein reductase] + 3 Oxygen <=> 4alpha-Methyl-5alpha-ergosta-8,14,24(28)-trien-3beta-ol + Formate + 3 [Oxidized NADPH---hemoprotein reductase] + 4 H2O (R05731, EC 1.14.14.154). Catalysed by sterol 14alpha-demethylase: CONPUDRAFT_119932, CONPUDRAFT_155370.
4alpha-Methyl-5alpha-ergosta-8,14,24(28)-trien-3beta-ol <=> 4alpha-Methylfecosterol. 4alpha-Methyl-5alpha-ergosta-8,14,24(28)-trien-3beta-ol + NADPH + H+ <=> 4alpha-Methylfecosterol + NADP+ (R07483, EC 1.3.1.70). Catalysed by Delta14-sterol reductase: CONPUDRAFT_146424.
Delta7-Avenasterol <=> 5-Dehydroavenasterol. Delta7-Avenasterol + 2 Ferrocytochrome b5 + Oxygen + 2 H+ <=> 5-Dehydroavenasterol + 2 Ferricytochrome b5 + 2 H2O (R07486, EC 1.14.19.20). Catalysed by Delta7-sterol 5-desaturase: CONPUDRAFT_135618, CONPUDRAFT_159631, CONPUDRAFT_84469.
